Biotin metabolism - Brachyspira pilosicoli 95/1000
KEGG pathway bpo00780
Organism: Brachyspira pilosicoli 95/1000 (Prokaryotes > Bacteria > Spirochaetota > Brachyspira)
Genes are placed on KEGG's reference pathway by orthology. The organism may not use every step.
Class: Metabolism > Metabolism of cofactors and vitamins

[Pimeloyl-ACP biosynthesis, BioC-BioH pathway, malonyl-ACP => pimeloyl-ACP (module M00572, partly present)]
(1) Malonyl-[acyl-carrier protein] => Malonyl-[acp] methyl ester. Reaction R09543. No gene is listed for this step.
(2) Malonyl-[acp] methyl ester => 3-Ketoglutaryl-[acp] methyl ester. Malonyl-[acp] methyl ester + Malonyl-[acyl-carrier protein] <=> 3-Ketoglutaryl-[acp] methyl ester + CO2 + Acyl-carrier protein (R10115, EC 2.3.1.179). Catalysed by 3-oxoacyl-[acyl-carrier-protein] synthase II: fabF (BP951000_0532).
(3) 3-Ketoglutaryl-[acp] methyl ester => 3-Hydroxyglutaryl-[acp] methyl ester. 3-Ketoglutaryl-[acp] methyl ester + NADPH + H+ <=> 3-Hydroxyglutaryl-[acp] methyl ester + NADP+ (R10116, EC 1.1.1.100). Catalysed by 3-oxoacyl-[acyl-carrier protein] reductase: fabG (BP951000_0534), fabG (BP951000_0638).
(4) 3-Hydroxyglutaryl-[acp] methyl ester => Enoylglutaryl-[acp] methyl ester. 3-Hydroxyglutaryl-[acp] methyl ester <=> Enoylglutaryl-[acp] methyl ester + H2O (R10117, EC 4.2.1.59). Catalysed by 3-hydroxyacyl-[acyl-carrier-protein] dehydratase: fabZ (BP951000_0773).
(5) Enoylglutaryl-[acp] methyl ester => Glutaryl-[acp] methyl ester. Reaction R10118. No gene is listed for this step.
(6) Glutaryl-[acp] methyl ester => 3-Ketopimeloyl-[acp] methyl ester. Glutaryl-[acp] methyl ester + Malonyl-[acyl-carrier protein] <=> 3-Ketopimeloyl-[acp] methyl ester + CO2 + Acyl-carrier protein (R10119, EC 2.3.1.179). Catalysed by 3-oxoacyl-[acyl-carrier-protein] synthase II: fabF.
(7) 3-Ketopimeloyl-[acp] methyl ester => 3-Hydroxypimeloyl-[acp] methyl ester. 3-Ketopimeloyl-[acp] methyl ester + NADPH + H+ <=> 3-Hydroxypimeloyl-[acp] methyl ester + NADP+ (R10120, EC 1.1.1.100). Catalysed by 3-oxoacyl-[acyl-carrier protein] reductase: fabG.
(8) 3-Hydroxypimeloyl-[acp] methyl ester => Enoylpimeloyl-[acp] methyl ester. 3-Hydroxypimeloyl-[acp] methyl ester <=> Enoylpimeloyl-[acp] methyl ester + H2O (R10121, EC 4.2.1.59). Catalysed by 3-hydroxyacyl-[acyl-carrier-protein] dehydratase: fabZ.
(9) Enoylpimeloyl-[acp] methyl ester => Pimeloyl-[acyl-carrier protein] methyl ester. Reaction R10122. No gene is listed for this step.
(10) Pimeloyl-[acyl-carrier protein] methyl ester => Pimeloyl-[acyl-carrier protein]. Reaction R09725. No gene is listed for this step.

[Biotin biosynthesis, pimeloyl-ACP/CoA => biotin (module M00123, partly present)]
(1) Pimeloyl-[acyl-carrier protein] => 8-Amino-7-oxononanoate. Reaction R10124. No gene is listed for this step.
(2) New starting compound: Pimeloyl-CoA => 8-Amino-7-oxononanoate. Reaction R03210. No gene is listed for this step.
(3) 8-Amino-7-oxononanoate => 7,8-Diaminononanoate. S-Adenosyl-L-methionine + 8-Amino-7-oxononanoate <=> S-Adenosyl-4-methylthio-2-oxobutanoate + 7,8-Diaminononanoate (R03231, EC 2.6.1.62). Catalysed by adenosylmethionine---8-amino-7-oxononanoate aminotransferase: bioA (BP951000_0794).
(4) 7,8-Diaminononanoate => Dethiobiotin. ATP + 7,8-Diaminononanoate + CO2 <=> ADP + Orthophosphate + Dethiobiotin (R03182, EC 6.3.3.3). Catalysed by dethiobiotin synthetase: bioD (BP951000_0793).
(5) Dethiobiotin => Biotin. Dethiobiotin + Sulfur donor + 2 S-Adenosyl-L-methionine + 2 e- + 2 H+ <=> Biotin + 2 L-Methionine + 2 5'-Deoxyadenosine (R01078, EC 2.8.1.6). Catalysed by biotin synthase: bioB (BP951000_0792), BP951000_2015.

[Further reactions]
- 8-Amino-7-(carboxyamino)nonanoate => Dethiobiotin. 8-Amino-7-(carboxyamino)nonanoate + ATP <=> Dethiobiotin + ADP + Orthophosphate (R12934, EC 6.3.3.3). Catalysed by dethiobiotin synthetase: bioD.
- Biotin => Biotinyl-5'-AMP. ATP + Biotin <=> Diphosphate + Biotinyl-5'-AMP (R01074, EC 6.3.4.15). Catalysed by BirA family transcriptional regulator, biotin operon repressor / biotin---[acetyl-CoA-carboxylase] ligase: birA (BP951000_2126), birA (BP951000_0791).
- Biotinyl-5'-AMP => Holo-[carboxylase]. Biotinyl-5'-AMP + Apo-[carboxylase] <=> AMP + Holo-[carboxylase] (R05145, EC 6.3.4.15). Catalysed by BirA family transcriptional regulator, biotin operon repressor / biotin---[acetyl-CoA-carboxylase] ligase: birA.
